One subsystem of 2420310.3 (emmamglass/Bacterial_Pathogens_GENRE_Database), a genome-scale metabolic model of Streptococcus sp. FDAARGOS_522: 8 reactions and 7 genes.
The model file names no subsystems; reactions are grouped by the subsystem or pathway that their identifiers have in BiGG, VMH, KEGG or MetaCyc, so a group may be only a fragment of its pathway.
Identifiers like sag:SAG0839 are KEGG genes, often of other species, which seem to stand in for this genome's matching genes.

- Toxopyrimidine + 4-Methyl-5--2-hydroxyethyl-thiazole -> Thiamin + H2O in the cytosol. Thiamin Hydrolase (EC 3.5.99.2), encoded by sag:SAG0839.
- ATP + Thiamin <-> TPP + AMP + H+ in the cytosol. Thiamine Pyrophosphokinase (EC 2.7.6.2), encoded by sak:SAK_1797.
- H2O + TPP <-> Phosphate + H+ + Thiamine phosphate in the cytosol. Thiamin Diphosphate Phosphohydrolase (EC 3.6.1.15), encoded by psuu:Psuf_007680 or san:gbs1820.
- 4-Methyl-5--2-phosphoethyl-thiazole + 4-Amino-2-methyl-5-diphosphomethylpyrimidine + H+ <-> Thiamine phosphate + PPi in the cytosol. Tmp-Ppase (EC 2.5.1.3), encoded by sag:SAG0842.
- H2O + Thiamine phosphate -> Phosphate + H+ + Thiamin in the cytosol. Rxnqt-4191.D (EC 3.1.3.-, 3.1.3.100, 3.1.3.2), encoded by psuu:Psuf_007680 or san:gbs1820.
- ATP + Toxopyrimidine <-> ADP + H+ + 4-Amino-5-phosphomethyl-2-methylpyrimidine in the cytosol. Hydroxymethylpyrimidine Kinase (Phosphorylating) (EC 2.7.1.49), encoded by sag:SAG0840.
- 4-Amino-5-phosphomethyl-2-methylpyrimidine + ATP <-> ADP + 4-Amino-2-methyl-5-diphosphomethylpyrimidine in the cytosol. Hydroxymethylpyrimidine Phosphokinase (EC 2.7.4.7), encoded by sag:SAG0840.
- ATP + 4-Methyl-5--2-hydroxyethyl-thiazole <-> ADP + H+ + 4-Methyl-5--2-phosphoethyl-thiazole in the cytosol. Hydroxyethylthiazole Kinase (EC 2.7.1.50), encoded by sak:SAK_0964.

Genes: sag:SAG0839, sak:SAK_1797, sag:SAG0842, psuu:Psuf_007680, san:gbs1820, sag:SAG0840, sak:SAK_0964

Subsystem: Thiamine metabolism